4,5-dichlorocatechol degradation in Phenylobacterium zucineum
Subsystem of Phenylobacterium-zucineum (paromita98/RECONSTRUCTION-OF-GENOME-SCALE-METABOLIC-MODEL), a genome-scale metabolic model of Phenylobacterium zucineum. It holds 3 reactions and 6 genes.

1. 3-oxoadipate:NAD+ oxidoreductase, EC 1.3.1.32
   H+ + NADH + Maleylacetate -> NAD + 3-Oxoadipate  (cytosol)
   Genes: NC_011144_1_1842052_1843425 or NC_011144_1_202671_204122 or NC_011144_1_2230139_2228661 or NC_011144_1_2233735_2232314 or NC_011144_1_2827533_2826115 or NC_011144_1_3263137_3261725

2. 3-oxoadipate:NADP+ oxidoreductase, EC 1.3.1.32
   H+ + NADPH + Maleylacetate -> NADP + 3-Oxoadipate  (cytosol)
   Genes: NC_011144_1_1842052_1843425 or NC_011144_1_202671_204122 or NC_011144_1_2230139_2228661 or NC_011144_1_2233735_2232314 or NC_011144_1_2827533_2826115 or NC_011144_1_3263137_3261725

3. maleylacetate reductase, EC 1.3.1.32
   H+ + NADH + 5-Methylmaleylacetate -> NAD + 2-Methyl-3-oxoadipate  (cytosol)
   Genes: NC_011144_1_1842052_1843425 or NC_011144_1_202671_204122 or NC_011144_1_2230139_2228661 or NC_011144_1_2233735_2232314 or NC_011144_1_2827533_2826115 or NC_011144_1_3263137_3261725

Genes: NC_011144_1_1842052_1843425, NC_011144_1_202671_204122, NC_011144_1_2230139_2228661, NC_011144_1_2233735_2232314, NC_011144_1_2827533_2826115, NC_011144_1_3263137_3261725